Transport, Outer Membrane Porin in an organism or community that the file does not name (part 1 of 2)
Subsystem of SRR9219885.asm1 (Gibbons-Lab/2021_microbiome_course_data), a genome-scale metabolic model of an organism or community that the file does not name. It holds 282 reactions and 12 genes.
The model file names no subsystems; reactions are grouped by the subsystem or pathway that their identifiers have in BiGG, VMH, KEGG or MetaCyc, so a group may be only a fragment of its pathway.

reaction | equation | compartment | EC | gene rule | PMID
12PPDRtex: (R)-Propane-1,2-diol transport via diffusion (extracellular to periplasm) | (R)-Propane-1,2-diol [extracellular space] <=> (R)-Propane-1,2-diol [periplasm] | several | - | k141_118_25 or k141_21_21 or k141_235_20 or k141_275_1 | -
12PPDStex: (S)-Propane-1,2-diol transport via diffusion (extracellular to periplasm) | (S)-Propane-1,2-diol [extracellular space] <=> (S)-Propane-1,2-diol [periplasm] | several | - | k141_118_25 or k141_21_21 or k141_235_20 or k141_275_1 | -
23CAMPtex: 23cAMP transport via diffusion (extracellular to periplasm) | 2',3'-Cyclic AMP [extracellular space] <=> 2',3'-Cyclic AMP [periplasm] | several | - | k141_118_25 or k141_135_67 or k141_21_21 or k141_235_20 or k141_275_1 | -
23CCMPtex: 23cCMP transport via diffusion (extracellular to periplasm) | 2',3'-Cyclic CMP [extracellular space] <=> 2',3'-Cyclic CMP [periplasm] | several | - | k141_118_25 or k141_135_67 or k141_21_21 or k141_235_20 or k141_275_1 | -
23CGMPtex: 23cGMP transport via diffusion (extracellular to periplasm) | 2',3'-Cyclic GMP [extracellular space] <=> 2',3'-Cyclic GMP [periplasm] | several | - | k141_118_25 or k141_135_67 or k141_21_21 or k141_235_20 or k141_275_1 | -
23CUMPtex: 23cUMP transport via diffusion (extracellular to periplasm) | 2',3'-Cyclic UMP [extracellular space] <=> 2',3'-Cyclic UMP [periplasm] | several | - | k141_118_25 or k141_135_67 or k141_21_21 or k141_235_20 or k141_275_1 | -
23DAPPAtex: 2,3-diaminopropionate transport via diffusion | 2,3-diaminopropionate [extracellular space] <=> 2,3-diaminopropionate [periplasm] | several | - | k141_118_25 or k141_135_67 or k141_21_21 or k141_235_20 or k141_275_1 | -
26DAHtex: Meso-2,6-Diaminoheptanedioate transport via diffusion (extracellular to periplasm) | Meso-2,6-Diaminoheptanedioate [extracellular space] <=> Meso-2,6-Diaminoheptanedioate [periplasm] | several | - | k141_118_25 or k141_135_67 or k141_21_21 or k141_235_20 or k141_275_1 | -
2PGtex: D Glycerate 2 phosphate transport via diffusion extracellular to periplasm | D-Glycerate 2-phosphate [extracellular space] <=> D-Glycerate 2-phosphate [periplasm] | several | - | k141_118_25 or k141_21_21 or k141_235_20 or k141_275_1 | -
34dhpactex: Dihydroxyphenylacetaldehyde transport via diffusion (extracellular to periplasm) | 3,4-Dihydroxyphenylacetaldehyde [extracellular space] <=> 3,4-Dihydroxyphenylacetaldehyde [periplasm] | several | - | k141_118_25 or k141_135_67 or k141_21_21 or k141_235_20 or k141_275_1 | -
3AMPtex: 3AMP transport via diffusion (extracellular to periplasm) | 3 AMP [extracellular space] <=> 3 AMP [periplasm] | several | - | k141_118_25 or k141_135_67 or k141_21_21 or k141_235_20 or k141_275_1 | -
3CMPtex: 3CMP transport via diffusion (extracellular to periplasm) | 3 CMP [extracellular space] <=> 3 CMP [periplasm] | several | - | k141_118_25 or k141_135_67 or k141_21_21 or k141_235_20 or k141_275_1 | -
3GMPtex: 3GMP transport via diffusion (extracellular to periplasm) | Guanosine 3 phosphate [extracellular space] <=> Guanosine 3 phosphate [periplasm] | several | - | k141_118_25 or k141_135_67 or k141_21_21 or k141_235_20 or k141_275_1 | -
3PEPTtex: LalaDgluMdap (tripeptide) transport via diffusion (extracellular to periplasm) | L-alanine-D-glutamate-meso-2,6-diaminoheptanedioate [extracellular space] <=> L-alanine-D-glutamate-meso-2,6-diaminoheptanedioate [periplasm] | several | - | k141_118_25 or k141_135_67 or k141_21_21 or k141_235_20 or k141_275_1 | -
3PGtex: 3 Phospho D glycerate transport via diffusion extracellular to periplasm | 3-Phospho-D-glycerate [extracellular space] <=> 3-Phospho-D-glycerate [periplasm] | several | - | k141_118_25 or k141_21_21 or k141_235_20 or k141_275_1 | -
3UMPtex: 3UMP transport via diffusion (extracellular to periplasm) | 3 UMP [extracellular space] <=> 3 UMP [periplasm] | several | - | k141_118_25 or k141_135_67 or k141_21_21 or k141_235_20 or k141_275_1 | -
3hoxpactex: 3 hydroxyphenylacetic acid transport via diffusion extracellular to periplasm | 3 Hydroxyphenylacetic acid C8H8O3 [extracellular space] <=> 3 Hydroxyphenylacetic acid C8H8O3 [periplasm] | several | - | k141_118_25 or k141_21_21 or k141_235_20 or k141_275_1 | -
4HOXPACDtex: 4-hydroxyphenylacetaldehyde transport via diffusion (extracellular to periplasm) | 4-Hydroxyphenylacetaldehyde [extracellular space] <=> 4-Hydroxyphenylacetaldehyde [periplasm] | several | - | k141_118_25 or k141_135_67 or k141_21_21 or k141_235_20 or k141_275_1 | -
4PEPTtex: LalaDgluMdapDala (pentapeptide) transport via diffusion (extracellular to periplasm) | L-alanine-D-glutamate-meso-2,6-diaminoheptanedioate-D-alanine [extracellular space] <=> L-alanine-D-glutamate-meso-2,6-diaminoheptanedioate-D-alanine [periplasm] | several | - | k141_118_25 or k141_135_67 or k141_21_21 or k141_235_20 or k141_275_1 | -
4hoxpactex: 4 hydroxyphenylacetate transport via diffusion extracellular to periplasm | 4 Hydroxyphenylacetic acid C8H8O3 [extracellular space] <=> 4 Hydroxyphenylacetic acid C8H8O3 [periplasm] | several | - | k141_118_25 or k141_21_21 or k141_235_20 or k141_275_1 | -
5DGLCNtex: 5-Dehydro-D-gluconate transport via diffusion (extracellular to periplasm) | 5-Dehydro-D-gluconate [extracellular space] <=> 5-Dehydro-D-gluconate [periplasm] | several | - | k141_118_25 or k141_135_67 or k141_21_21 or k141_235_20 or k141_275_1 | -
5MTRtex: 5-Methylthio-D-ribose transport via proton diffusion (extracellular to periplasm) | 5-Methylthio-D-ribose [extracellular space] <=> 5-Methylthio-D-ribose [periplasm] | several | - | k141_118_25 or k141_21_21 or k141_235_20 or k141_275_1 | -
ABUTtex: 4-aminobutyrate transport via diffusion (extracellular to periplasm) | 4-Aminobutanoate [extracellular space] <=> 4-Aminobutanoate [periplasm] | several | - | k141_118_25 or k141_135_67 or k141_21_21 or k141_235_20 or k141_275_1 | -
ACACtex: Acetoacetate transport via diffusion (extracellular to periplasm) | Acetoacetate [extracellular space] <=> Acetoacetate [periplasm] | several | - | k141_118_25 or k141_21_21 or k141_235_20 or k141_275_1 | -
ACALDtex: Acetaldehyde transport via diffusion (extracellular to periplasm) | Acetaldehyde [extracellular space] <=> Acetaldehyde [periplasm] | several | - | k141_118_25 or k141_135_67 or k141_21_21 or k141_235_20 or k141_275_1 | -
ACGAL1Ptex: N-acetyl-D-galactosamine 1-phosphate transport via diffusion (extracellular to periplasm) | N-Acetyl-D-galactosamine 1-phosphate [extracellular space] <=> N-Acetyl-D-galactosamine 1-phosphate [periplasm] | several | - | k141_118_25 or k141_135_67 or k141_21_21 or k141_235_20 or k141_275_1 | -
ACGALtex: N-acetyl-D-galactosamine transport via diffusion (extracellular to periplasm) | N-Acetyl-D-galactosamine [extracellular space] <=> N-Acetyl-D-galactosamine [periplasm] | several | - | k141_118_25 or k141_135_67 or k141_21_21 or k141_235_20 or k141_275_1 | -
ACGAM1Ptex: N-acetyl-D-glucosamine 1-phosphate transport via diffusion (extracellular to periplasm) | N-Acetyl-D-glucosamine 1-phosphate [extracellular space] <=> N-Acetyl-D-glucosamine 1-phosphate [periplasm] | several | - | k141_118_25 or k141_135_67 or k141_21_21 or k141_235_20 or k141_275_1 | -
ACGAtex: N-Acetyl-D-glucosamine transport via diffusion (extracellular to periplasm) | N-Acetyl-D-glucosamine [extracellular space] <=> N-Acetyl-D-glucosamine [periplasm] | several | - | k141_118_25 or k141_135_67 or k141_21_21 or k141_235_20 or k141_275_1 | -
ACMANAtex: N-acetyl-D-mannosamine transport via diffusion (extracellular to periplasm) | N-Acetyl-D-mannosamine [extracellular space] <=> N-Acetyl-D-mannosamine [periplasm] | several | - | k141_118_25 or k141_135_67 or k141_21_21 or k141_235_20 or k141_275_1 | -
ACMUMtex: N-acetylmuramate transport via diffusion (extracellular to periplasm) | N-Acetylmuramate [extracellular space] => N-Acetylmuramate [periplasm] | several | - | k141_118_25 or k141_135_67 or k141_21_21 or k141_235_20 or k141_275_1 | -
ACONCtex: Cisaconitat transport via diffusion extracellular to periplasm | Cis-Aconitate [extracellular space] <=> Cis-Aconitate [periplasm] | several | - | k141_118_25 or k141_21_21 or k141_235_20 or k141_275_1 | -
ACSERtex: O-Acetyl-L-serine transport via diffusion (extracellular to periplasm) | O-Acetyl-L-serine [extracellular space] <=> O-Acetyl-L-serine [periplasm] | several | - | k141_118_25 or k141_135_67 or k141_21_21 or k141_235_20 or k141_275_1 | -
ACtex: Acetate transport via diffusion (extracellular to periplasm) | Acetate [extracellular space] <=> Acetate [periplasm] | several | - | k141_118_25 or k141_135_67 or k141_21_21 or k141_235_20 or k141_275_1 | -
ADEtex: Adenine transport via diffusion (extracellular to periplasm) | Adenine [extracellular space] <=> Adenine [periplasm] | several | - | k141_118_25 or k141_135_67 or k141_21_21 or k141_235_20 or k141_275_1 | -
AEPtex: AEP transport via diffusion extracellular to periplasm | 2-Aminoethylphosphonate [extracellular space] <=> 2-Aminoethylphosphonate [periplasm] | several | - | k141_118_25 or k141_21_21 or k141_235_20 or k141_275_1 | -
AGMtex: Agmatine transport via diffusion (extracellular to periplasm) | Agmatine [extracellular space] <=> Agmatine [periplasm] | several | - | k141_118_25 or k141_135_67 or k141_21_21 or k141_235_20 or k141_275_1 | -
AIRStex: Aminoimidazole riboside transport via diffusion extracellular to periplasm | Aminoimidazole-riboside [extracellular space] <=> Aminoimidazole-riboside [periplasm] | several | - | k141_118_25 or k141_21_21 or k141_235_20 or k141_275_1 | -
AKGtex: Alpha-ketoglutarate transport via diffusion (extracellular to periplasm) | 2-Oxoglutarate [extracellular space] <=> 2-Oxoglutarate [periplasm] | several | - | k141_118_25 or k141_135_67 or k141_21_21 or k141_235_20 or k141_275_1 | -
ALAALAtex: D-alanyl-D-alanine (DalaDala) transport via diffusion (extracellular to periplasm) | D-Alanyl-D-alanine [extracellular space] <=> D-Alanyl-D-alanine [periplasm] | several | - | k141_118_25 or k141_135_67 or k141_21_21 or k141_235_20 or k141_275_1 | -
ALAtex: L-alanine transport via diffusion (extracellular to periplasm) | L-Alanine [extracellular space] <=> L-Alanine [periplasm] | several | - | k141_118_25 or k141_135_67 or k141_21_21 or k141_235_20 or k141_275_1 | -
ALLTNtex: Allantoin transport via diffusion (extracellular to periplasm) | Allantoin [extracellular space] <=> Allantoin [periplasm] | several | - | k141_118_25 or k141_21_21 or k141_235_20 or k141_275_1 | -
ALLtex: Allose transport via diffusion (extracellular to periplasm) | D-Allose [extracellular space] <=> D-Allose [periplasm] | several | - | k141_118_25 or k141_135_67 or k141_21_21 or k141_235_20 or k141_275_1 | -
AMPtex: AMP transport via diffusion (extracellular to periplasm) | AMP [extracellular space] <=> AMP [periplasm] | several | - | k141_118_25 or k141_135_67 or k141_21_21 or k141_235_20 or k141_275_1 | -
ANHGMtex: GlcNAc-anhMurNAc transport via diffusion (extracellular to periplasm) | N-Acetyl-D-glucosamine(anhydrous)N-Acetylmuramic acid [extracellular space] <=> N-Acetyl-D-glucosamine(anhydrous)N-Acetylmuramic acid [periplasm] | several | - | k141_118_25 or k141_135_67 or k141_21_21 or k141_235_20 or k141_275_1 | -
ARBTtex: Arbutin transport via diffusion (extracellular to periplasm) | Arbutin [extracellular space] => Arbutin [periplasm] | several | - | k141_118_25 or k141_21_21 or k141_235_20 or k141_275_1 | -
ARBtex: L-arabinose transport via diffusion (extracellular to periplasm) | L-Arabinose [extracellular space] <=> L-Arabinose [periplasm] | several | - | k141_118_25 or k141_135_67 or k141_21_21 or k141_235_20 or k141_275_1 | -
ARGtex: L-arginine transport via diffusion (extracellular to periplasm) | L-Arginine [extracellular space] <=> L-Arginine [periplasm] | several | - | k141_118_25 or k141_135_67 or k141_21_21 or k141_235_20 or k141_275_1 | -
ASCBtex: L-ascorbate transport via diffusion (extracellular to periplasm) | L-Ascorbate [extracellular space] <=> L-Ascorbate [periplasm] | several | - | k141_118_25 or k141_135_67 or k141_21_21 or k141_235_20 or k141_275_1 | -
ASNtex: L-asparagine transport via diffusion (extracellular to periplasm) | L-Asparagine [extracellular space] <=> L-Asparagine [periplasm] | several | - | k141_118_25 or k141_135_67 or k141_21_21 or k141_235_20 or k141_275_1 | -
ASO3tex: Arsenite transport via diffusion (extracellular to periplasm) | Arsenite [extracellular space] <=> Arsenite [periplasm] | several | - | k141_118_25 or k141_135_67 or k141_21_21 or k141_235_20 or k141_275_1 | -
ASPtex: L-aspartate transport via diffusion (extracellular to periplasm) | L-Aspartate [extracellular space] <=> L-Aspartate [periplasm] | several | - | k141_118_25 or k141_135_67 or k141_21_21 or k141_235_20 or k141_275_1 | -
BALAtex: Beta-alanine transport via diffusion (extracellular to periplasm) | Beta-Alanine [extracellular space] <=> Beta-Alanine [periplasm] | several | - | k141_118_25 or k141_135_67 or k141_21_21 or k141_235_20 or k141_275_1 | -
BUTSO3tex: Butanesulfonate transport via diffusion (extracellular to periplasm) | Butanesulfonate [extracellular space] <=> Butanesulfonate [periplasm] | several | - | k141_118_25 or k141_135_67 or k141_21_21 or k141_235_20 or k141_275_1 | -
BUTtex: Butyrate transport via diffusion (extracellular to periplasm) | Butyrate (n-C4:0) [extracellular space] <=> Butyrate (n-C4:0) [periplasm] | several | - | k141_118_25 or k141_135_67 or k141_21_21 or k141_235_20 or k141_275_1 | -
CA2tex: Calcium (Ca+2) transport via diffusion (extracellular to periplasm) | Calcium [extracellular space] <=> Calcium [periplasm] | several | 3.6.3.8 | k141_118_25 or k141_135_67 or k141_21_21 or k141_235_20 or k141_275_1 | -
CD2tex: Cadmium (Cd+2) transport via diffusion (extracellular to periplasm) | Cadmium [extracellular space] <=> Cadmium [periplasm] | several | - | k141_118_25 or k141_135_67 or k141_21_21 or k141_235_20 or k141_275_1 | -
CGLYtex: L-Cysteinylglycine transport via diffusion (extracellular to periplasm) | Cys Gly [extracellular space] <=> Cys Gly [periplasm] | several | - | k141_118_25 or k141_135_67 or k141_21_21 or k141_235_20 or k141_275_1 | -
CHLtex: Choline transport via diffusion (extracellular to periplasm) | Choline [extracellular space] <=> Choline [periplasm] | several | - | k141_118_25 or k141_135_67 or k141_21_21 or k141_235_20 or k141_275_1 | -
CHTBStex: Chitobiose transport via diffusion (extracellular to periplasm) | N,N'-diacetylchitobiose [extracellular space] <=> N,N'-diacetylchitobiose [periplasm] | several | - | k141_118_25 or k141_21_21 or k141_235_20 or k141_275_1 or k141_277_35 | -
CITtex: Citrate transport via diffusion (extracellular to periplasm) | Citrate [extracellular space] <=> Citrate [periplasm] | several | - | k141_118_25 or k141_21_21 or k141_235_20 or k141_275_1 | -
CLBtex: Cellobiose transport transport via diffusion extracellular to periplasm | Cellobiose [extracellular space] <=> Cellobiose [periplasm] | several | - | k141_118_25 or k141_21_21 or k141_235_20 or k141_275_1 | -
CLtex: Chloride (Cl-1) transport via diffusion (extracellular to periplasm) | Chloride [extracellular space] <=> Chloride [periplasm] | several | - | k141_118_25 or k141_135_67 or k141_21_21 or k141_235_20 or k141_275_1 | -
CMPtex: CMP transport via diffusion (extracellular to periplasm) | CMP [extracellular space] <=> CMP [periplasm] | several | - | k141_118_25 or k141_135_67 or k141_21_21 or k141_235_20 or k141_275_1 | -
CMtex: Chloramphenicol transport via diffusion (extracellular to periplasm) | Chloramphenicol [extracellular space] <=> Chloramphenicol [periplasm] | several | - | k141_118_25 or k141_21_21 or k141_235_20 or k141_275_1 | -
CO2tex: CO2 transport via diffusion (extracellular to periplasm) | CO2 [extracellular space] <=> CO2 [periplasm] | several | - | k141_118_25 or k141_135_67 or k141_21_21 or k141_235_20 or k141_275_1 (can also be spontaneous) | -
COBALT2tex: Cobalt (Co+2) transport via diffusion (extracellular to periplasm) | Co2+ [extracellular space] <=> Co2+ [periplasm] | several | - | k141_118_25 or k141_135_67 or k141_21_21 or k141_235_20 or k141_275_1 | -
CRNtex: L-carnitine transport via diffusion (extracellular to periplasm) | L-Carnitine [extracellular space] <=> L-Carnitine [periplasm] | several | - | k141_118_25 or k141_135_67 or k141_21_21 or k141_235_20 or k141_275_1 | -
CSNtex: Cytosine transport via diffusion (extracellular to periplasm) | Cytosine [extracellular space] <=> Cytosine [periplasm] | several | - | k141_118_25 or k141_135_67 or k141_21_21 or k141_235_20 or k141_275_1 | -
CU2tex: Copper (Cu+2) transport via diffusion (extracellular to periplasm) | Copper [extracellular space] <=> Copper [periplasm] | several | - | k141_118_25 or k141_135_67 or k141_21_21 or k141_235_20 or k141_275_1 | -
CUtex: Copper (Cu+1) transport via diffusion (extracellular to periplasm) | Cu+ [extracellular space] <=> Cu+ [periplasm] | several | - | k141_118_25 or k141_135_67 or k141_21_21 or k141_235_20 or k141_275_1 | -
CYANtex: Cyanide transport via diffusion (extracellular to periplasm) | Hydrogen cyanide [extracellular space] <=> Hydrogen cyanide [periplasm] | several | - | k141_118_25 or k141_135_67 or k141_21_21 or k141_235_20 or k141_275_1 | -
CYNTtex: Cyanate transport via diffusion (extracellular to periplasm) | Cyanate [extracellular space] <=> Cyanate [periplasm] | several | - | k141_118_25 or k141_135_67 or k141_21_21 or k141_235_20 or k141_275_1 | -
CYSDtex: D-cysteine transport via diffusion (extracellular to periplasm) | D-Cysteine [extracellular space] <=> D-Cysteine [periplasm] | several | - | k141_118_25 or k141_135_67 or k141_21_21 or k141_235_20 or k141_275_1 | -
CYStex: L-cysteine transport via diffusion (extracellular to periplasm) | L-Cysteine [extracellular space] <=> L-Cysteine [periplasm] | several | - | k141_118_25 or k141_135_67 or k141_21_21 or k141_235_20 or k141_275_1 | -
CYTDtex: Cytidine transport via diffusion (extracellular to periplasm) | Cytidine [extracellular space] <=> Cytidine [periplasm] | several | - | k141_118_25 or k141_135_67 or k141_21_21 or k141_235_20 or k141_275_1 | -
DALAtex: D-Alanine transport via diffusion (extracellular to periplasm) | D-Alanine [extracellular space] <=> D-Alanine [periplasm] | several | - | k141_118_25 or k141_135_67 or k141_21_21 or k141_235_20 or k141_275_1 | -
DAMPtex: DAMP transport via diffusion (extracellular to periplasm) | DAMP [extracellular space] <=> DAMP [periplasm] | several | - | k141_118_25 or k141_135_67 or k141_21_21 or k141_235_20 or k141_275_1 | -
DAPtex: 1,5-Diaminopentane transport via diffusion (extracellular to periplasm) | 1,5-Diaminopentane [extracellular space] <=> 1,5-Diaminopentane [periplasm] | several | - | k141_118_25 or k141_135_67 or k141_21_21 or k141_235_20 or k141_275_1 | -
DARBtex: D-arabinose transport via diffusion (extracellular to periplasm) | D Arabinose [extracellular space] <=> D Arabinose [periplasm] | several | - | k141_118_25 or k141_21_21 or k141_235_20 or k141_275_1 | -
DCAtex: Decanoate transport via diffusion (extracellular to periplasm) | Decanoate (n-C10:0) [extracellular space] <=> Decanoate (n-C10:0) [periplasm] | several | - | k141_118_25 or k141_135_67 or k141_21_21 or k141_235_20 or k141_275_1 | -
DCMPtex: DCMP transport via diffusion (extracellular to periplasm) | DCMP [extracellular space] <=> DCMP [periplasm] | several | - | k141_118_25 or k141_135_67 or k141_21_21 or k141_235_20 or k141_275_1 | -
DDGLCNtex: 2-dehydro-3-deoxy-D-gluconate transport via diffusion (extracellular to periplasm) | 2-Dehydro-3-deoxy-D-gluconate [extracellular space] <=> 2-Dehydro-3-deoxy-D-gluconate [periplasm] | several | - | k141_118_25 or k141_135_67 or k141_21_21 or k141_235_20 or k141_275_1 | -
DGMPtex: DGMP transport via diffusion (extracellular to periplasm) | DGMP [extracellular space] <=> DGMP [periplasm] | several | - | k141_118_25 or k141_135_67 or k141_21_21 or k141_235_20 or k141_275_1 | -
DGSNtex: Deoxyguanosine transport via diffusion (extracellular to periplasm) | Deoxyguanosine [extracellular space] <=> Deoxyguanosine [periplasm] | several | - | k141_118_25 or k141_135_67 or k141_21_21 or k141_235_20 or k141_275_1 | -
DHAtex: Dihydroxyacetone transport via diffusion (extracellular to periplasm) | Dihydroxyacetone [extracellular space] <=> Dihydroxyacetone [periplasm] | several | - | k141_118_25 or k141_135_67 or k141_21_21 or k141_235_20 or k141_275_1 | -
DIMPtex: DIMP transport via diffusion (extracellular to periplasm) | DIMP C10H12N4O7P [extracellular space] <=> DIMP C10H12N4O7P [periplasm] | several | - | k141_118_25 or k141_135_67 or k141_21_21 or k141_235_20 or k141_275_1 | -
DINStex: Deoxyinosine transport via diffusion (extracellular to periplasm) | Deoxyinosine [extracellular space] <=> Deoxyinosine [periplasm] | several | - | k141_118_25 or k141_135_67 or k141_21_21 or k141_235_20 or k141_275_1 | -
DMSOtex: Dimethyl sulfoxide transport via diffusion (extracellular to periplasm) | Dimethyl sulfoxide [extracellular space] <=> Dimethyl sulfoxide [periplasm] | several | - | k141_118_25 or k141_135_67 or k141_21_21 or k141_235_20 or k141_275_1 | -
DMStex: Dimethyl sulfide transport via diffusion (extracellular to periplasm) | Dimethyl sulfide [extracellular space] <=> Dimethyl sulfide [periplasm] | several | - | k141_118_25 or k141_135_67 or k141_21_21 or k141_235_20 or k141_275_1 | -
DOPAtex: Dopamine transport via diffusion (extracellular to periplasm) | Dopamine [extracellular space] <=> Dopamine [periplasm] | several | - | k141_118_25 or k141_135_67 or k141_21_21 or k141_235_20 or k141_275_1 | -
DOXRBCNtex: Doxorubicin transport via diffusion (extracellular to periplasm) | Doxorubicin [extracellular space] <=> Doxorubicin [periplasm] | several | - | k141_118_25 or k141_21_21 or k141_235_20 or k141_275_1 | -
DRIBtex: Deoxyribose transport via diffusion extracellular to periplasm | Deoxyribose [extracellular space] <=> Deoxyribose [periplasm] | several | - | k141_118_25 or k141_21_21 or k141_235_20 or k141_275_1 | -
DSERtex: D-serine transport via diffusion (extracellular to periplasm) | D-Serine [extracellular space] <=> D-Serine [periplasm] | several | - | k141_118_25 or k141_135_67 or k141_21_21 or k141_235_20 or k141_275_1 | -
DTMPtex: DTMP transport via diffusion (extracellular to periplasm) | DTMP [extracellular space] <=> DTMP [periplasm] | several | - | k141_118_25 or k141_135_67 or k141_21_21 or k141_235_20 or k141_275_1 | -
DUMPtex: DUMP transport via diffusion (extracellular to periplasm) | DUMP [extracellular space] <=> DUMP [periplasm] | several | - | k141_118_25 or k141_135_67 or k141_21_21 or k141_235_20 or k141_275_1 | -
D_LACtex: D-lactate transport via diffusion (extracellular to periplasm) | D-Lactate [extracellular space] <=> D-Lactate [periplasm] | several | - | k141_118_25 or k141_135_67 or k141_21_21 or k141_235_20 or k141_275_1 | -
ETHAtex: Ethanolamine transport via diffusion (extracellular) | Ethanolamine [extracellular space] <=> Ethanolamine [periplasm] | several | - | k141_118_25 or k141_135_67 or k141_21_21 or k141_235_20 or k141_275_1 | -
ETHSO3tex: Ethanesulfonate transport via diffusion (extracellular to periplasm) | Ethanesulfonate [extracellular space] <=> Ethanesulfonate [periplasm] | several | - | k141_118_25 or k141_135_67 or k141_21_21 or k141_235_20 or k141_275_1 | -
ETOHtex: Ethanol transport via diffusion (extracellular to periplasm) | Ethanol [extracellular space] <=> Ethanol [periplasm] | several | - | k141_118_25 or k141_135_67 or k141_21_21 or k141_235_20 or k141_275_1 | -
F6Ptex: Fructose 6-phosphate transport via diffusion (extracellular to periplasm) | D-Fructose 6-phosphate [extracellular space] <=> D-Fructose 6-phosphate [periplasm] | several | - | k141_118_25 or k141_135_67 or k141_21_21 or k141_235_20 or k141_275_1 | -
FALDtex: Formaldehyde transport via diffusion (extracellular to periplasm) | Formaldehyde [extracellular space] <=> Formaldehyde [periplasm] | several | - | k141_118_25 or k141_135_67 or k141_21_21 or k141_235_20 or k141_275_1 | -
FE2tex: Iron (II) transport via diffusion (extracellular to periplasm) | Fe2+ [extracellular space] <=> Fe2+ [periplasm] | several | - | k141_118_25 or k141_135_67 or k141_170_68 or k141_21_21 or k141_235_20 or k141_275_1 | -
FE3tex: Iron (III) transport via diffusion (extracellular to periplasm) | Iron (Fe3+) [extracellular space] <=> Iron (Fe3+) [periplasm] | several | - | k141_118_25 or k141_135_67 or k141_21_21 or k141_235_20 or k141_275_1 | -
FOAMtex: Formamide transport via diffusion extracellular to periplasm | Formamide [extracellular space] <=> Formamide [periplasm] | several | - | k141_118_25 or k141_21_21 or k141_235_20 or k141_275_1 | -
FORtex: Formate transport via diffusion (extracellular to periplasm) | Formate [extracellular space] <=> Formate [periplasm] | several | - | k141_118_25 or k141_135_67 or k141_21_21 or k141_235_20 or k141_275_1 | -
FRUURtex: D-fructuronate transport via diffusion (extracellular) | D-Fructuronate [extracellular space] <=> D-Fructuronate [periplasm] | several | - | k141_118_25 or k141_135_67 or k141_21_21 or k141_235_20 or k141_275_1 | -
FRUtex: D-fructose transport via diffusion (extracellular to periplasm) | D-Fructose [extracellular space] <=> D-Fructose [periplasm] | several | - | k141_118_25 or k141_135_67 or k141_21_21 or k141_235_20 or k141_275_1 | -
FUCtex: L-fucose transport via diffusion (extracellular to periplasm) | L-Fucose [extracellular space] <=> L-Fucose [periplasm] | several | - | k141_118_25 or k141_135_67 or k141_21_21 or k141_235_20 or k141_275_1 | -
FUMtex: Fumarate transport via diffusion (extracellular to periplasm) | Fumarate [extracellular space] <=> Fumarate [periplasm] | several | - | k141_118_25 or k141_135_67 or k141_21_21 or k141_235_20 or k141_275_1 | -
FUSAtex: Fusidic acid transport via diffusion (extracellular to periplasm) | Fusidic acid [extracellular space] <=> Fusidic acid [periplasm] | several | - | k141_118_25 or k141_21_21 or k141_235_20 or k141_275_1 | -
G1Ptex: D-glucose 1-phosphate transport via diffusion | D-Glucose 1-phosphate [extracellular space] <=> D-Glucose 1-phosphate [periplasm] | several | - | k141_118_25 or k141_135_67 or k141_21_21 or k141_235_20 or k141_275_1 | -
G3PCtex: Glycero-3-phosphocholine transport via diffusion (extracellular to periplasm) | Sn-Glycero-3-phosphocholine [extracellular space] <=> Sn-Glycero-3-phosphocholine [periplasm] | several | - | k141_118_25 or k141_135_67 or k141_21_21 or k141_235_20 or k141_275_1 | -
G3PEtex: Glycero-3-phosphoethanolamine transport via diffusion (extracellular to periplasm) | Sn-Glycero-3-phosphoethanolamine [extracellular space] <=> Sn-Glycero-3-phosphoethanolamine [periplasm] | several | - | k141_118_25 or k141_135_67 or k141_21_21 or k141_235_20 or k141_275_1 | -
G3PGtex: Glycerophoglycerol transport via diffusion (extracellular to periplasm) | Glycerophosphoglycerol [extracellular space] <=> Glycerophosphoglycerol [periplasm] | several | - | k141_118_25 or k141_135_67 or k141_21_21 or k141_235_20 or k141_275_1 | -
G3PItex: Glycero-3-phospho-1-inositol transport via diffusion (extracellular to periplasm) | Sn-Glycero-3-phospho-1-inositol [extracellular space] <=> Sn-Glycero-3-phospho-1-inositol [periplasm] | several | - | k141_118_25 or k141_135_67 or k141_21_21 or k141_235_20 or k141_275_1 | -
G3PStex: Glycerophosphserine transport via diffusion (extracellular to periplasm) | Glycerophosphoserine [extracellular space] <=> Glycerophosphoserine [periplasm] | several | - | k141_118_25 or k141_135_67 or k141_21_21 or k141_235_20 or k141_275_1 | -
G6Ptex: Glucose 6-phosphate transport via diffusion (extracellular to periplasm) | D-Glucose 6-phosphate [extracellular space] <=> D-Glucose 6-phosphate [periplasm] | several | - | k141_118_25 or k141_135_67 or k141_21_21 or k141_235_20 or k141_275_1 | -
GAL1Ptex: D-galactose 1-phosphate transport via diffusion (extracellular to periplasm) | Alpha-D-Galactose 1-phosphate [extracellular space] <=> Alpha-D-Galactose 1-phosphate [periplasm] | several | - | k141_118_25 or k141_135_67 or k141_21_21 or k141_235_20 or k141_275_1 | -
GALAMtex: D Galactosamine transport transport via diffusion extracellular to periplasm | D Galactosamine C6H13NO5 [extracellular space] <=> D Galactosamine C6H13NO5 [periplasm] | several | - | k141_118_25 or k141_21_21 or k141_235_20 or k141_275_1 | -
GALBDtex: Beta D-galactose transport via diffusion (extracellular to periplasm) | Beta D-Galactose [extracellular space] <=> Beta D-Galactose [periplasm] | several | - | k141_118_25 or k141_135_67 or k141_21_21 or k141_235_20 or k141_275_1 | -
GALCTNLtex: L-galactonate transport via diffusion (extracellular to periplasm) | L-Galactonate [extracellular space] <=> L-Galactonate [periplasm] | several | - | k141_118_25 or k141_135_67 or k141_21_21 or k141_235_20 or k141_275_1 | -
GALCTNtex: D-galactonate transport via diffusion (extracellular to periplasm) | D-Galactonate [extracellular space] <=> D-Galactonate [periplasm] | several | - | k141_118_25 or k141_135_67 or k141_21_21 or k141_235_20 or k141_275_1 | -
GALCTtex: D-galactarte transport via diffusion (extracellular to periplasm) | D-Galactarate [extracellular space] <=> D-Galactarate [periplasm] | several | - | k141_118_25 or k141_135_67 or k141_21_21 or k141_235_20 or k141_275_1 | -
GALTtex: Galactitol transport via diffusion (extracellular to periplasm) | Galactitol [extracellular space] <=> Galactitol [periplasm] | several | - | k141_118_25 or k141_135_67 or k141_21_21 or k141_235_20 or k141_275_1 | -
GALURtex: D-galacturonate transport via diffusion (extracellular to periplasm) | D-Galacturonate [extracellular space] <=> D-Galacturonate [periplasm] | several | - | k141_118_25 or k141_135_67 or k141_21_21 or k141_235_20 or k141_275_1 | -
GALtex: D-galactose transport via diffusion (extracellular to periplasm) | D-Galactose [extracellular space] <=> D-Galactose [periplasm] | several | - | k141_118_25 or k141_135_67 or k141_21_21 or k141_235_20 or k141_275_1 | -
GAMAN6Ptex: D-glucosamine 6-phosphate transport via diffusion (extracellular to periplasm) | D-Glucosamine 6-phosphate [extracellular space] <=> D-Glucosamine 6-phosphate [periplasm] | several | - | k141_118_25 or k141_135_67 or k141_21_21 or k141_235_20 or k141_275_1 | -
GAMtex: D-glucosamine transport via diffusion (extracellular to periplasm) | D-Glucosamine [extracellular space] <=> D-Glucosamine [periplasm] | several | - | k141_118_25 or k141_135_67 or k141_21_21 or k141_235_20 or k141_275_1 | -
GBBTNtex: Gamma-butyrobetaine transport via diffusion (extracellular to periplasm) | Gamma-butyrobetaine [extracellular space] <=> Gamma-butyrobetaine [periplasm] | several | - | k141_118_25 or k141_21_21 or k141_235_20 or k141_275_1 | -
GDPtex: GDP transport via diffusion (extracellular to periplasm) | GDP [extracellular space] <=> GDP [periplasm] | several | - | k141_118_25 or k141_135_67 or k141_21_21 or k141_235_20 or k141_275_1 | -
GLCNtex: D-gluconate transport via diffusion (extracellular to periplasm) | D-Gluconate [extracellular space] <=> D-Gluconate [periplasm] | several | - | k141_118_25 or k141_135_67 or k141_21_21 or k141_235_20 or k141_275_1 | -
GLCRtex: D-glucarate transport via diffusion (extracellular to periplasm) | D-Glucarate [extracellular space] <=> D-Glucarate [periplasm] | several | - | k141_118_25 or k141_135_67 or k141_21_21 or k141_235_20 or k141_275_1 | -
GLCUR1Ptex: D-glucuronate 1-phosphate transport via diffusion (extracellular to periplasm) | D-Glucuronate 1-phosphate [extracellular space] <=> D-Glucuronate 1-phosphate [periplasm] | several | - | k141_118_25 or k141_135_67 or k141_21_21 or k141_235_20 or k141_275_1 | -
GLCURtex: D-glucuronat transport via diffusion (extracellular to periplasm) | D-Glucuronate [extracellular space] <=> D-Glucuronate [periplasm] | several | - | k141_118_25 or k141_135_67 or k141_21_21 or k141_235_20 or k141_275_1 | -
GLCtex: Glucose transport via diffusion (extracellular to periplasm) | D-Glucose [extracellular space] <=> D-Glucose [periplasm] | several | - | k141_118_25 or k141_21_21 or k141_235_20 or k141_275_1 | -
GLNtex: L-glutamine transport via diffusion (extracellular to periplasm) | L-Glutamine [extracellular space] <=> L-Glutamine [periplasm] | several | - | k141_118_25 or k141_135_67 or k141_21_21 or k141_235_20 or k141_275_1 | -
GLUtex: L-glutamate transport via diffusion (extracellular to periplasm) | L-Glutamate [extracellular space] <=> L-Glutamate [periplasm] | several | - | k141_118_25 or k141_135_67 or k141_21_21 or k141_235_20 or k141_275_1 | -
GLYALDtex: Glyceraldehyde transport via diffusion (extracellular to periplasm) | D-Glyceraldehyde [extracellular space] <=> D-Glyceraldehyde [periplasm] | several | - | k141_118_25 or k141_135_67 or k141_21_21 or k141_235_20 or k141_275_1 | -